Alternate Carbon Metabolism in Pseudomonas aeruginosa PAO1
Subsystem of pair7_40-310REF (csiro/PLUM), a genome-scale metabolic model of Pseudomonas aeruginosa PAO1. It holds 8 reactions.
The model file names no subsystems; reactions are grouped by the subsystem or pathway that their identifiers have in BiGG, VMH, KEGG or MetaCyc, so a group may be only a fragment of its pathway.

reaction | equation | compartment | EC | gene rule | PMID
LCARS: Lacaldehyde reductase (S-propane-1,2-diol forming) | L-Lactaldehyde + H+ + Nicotinamide adenine dinucleotide - reduced → (S)-Propane-1,2-diol + Nicotinamide adenine dinucleotide | cytosol | 1.1.1.77 | - | -
TRE6PS: Alpha,alpha-trehalose-phosphate synthase (UDP-forming) | UDPglucose + D-Glucose 6-phosphate → Alpha,alpha'-Trehalose 6-phosphate + H+ + UDP | cytosol | 2.4.1.15 | - | -
VOR2b: 3-methyl-2-oxobutanoate dehydrogenase (ferredoxin) | 3-Methyl-2-oxobutanoate + Coenzyme A + Ferredoxin (oxidized form 4:2) → CO2 + Ferredoxin (reduced form 4:2) + H+ + Isobutyryl-CoA | cytosol | - | - | -
DDGALK: 2-dehydro-3-deoxygalactonokinase | 2-Dehydro-3-deoxy-D-galactonate + ATP → 2-Dehydro-3-deoxy-D-galactonate 6-phosphate + ADP + H+ | cytosol | 2.7.1.178, 2.7.1.58 | - | -
MME: Methylmalonyl-CoA epimerase | (R)-Methylmalonyl-CoA → (S)-Methylmalonyl-CoA | cytosol | 5.1.99.1 | - | -
TGBPA: Tagatose-bisphosphate aldolase | D-Tagatose 1,6-biphosphate → Dihydroxyacetone phosphate + Glyceraldehyde 3-phosphate | cytosol | 4.1.2.40 | - | -
HADPCOADH3: 3-hydroxyadipyl-CoA dehydrogenase (NAD+) | (3S)-3-Hydroxyadipyl-CoA + Nicotinamide adenine dinucleotide → 3-Oxoadipyl-CoA + H+ + Nicotinamide adenine dinucleotide - reduced | cytosol | 1.1.1.157, 1.1.1.35 | - | -
ALCD4: Alcohol dehydrogenase (butanol) | Butanol + Nicotinamide adenine dinucleotide → Butanal C4H8O + H+ + Nicotinamide adenine dinucleotide - reduced | cytosol | 1.1.1, 1.1.1.- | - | -